Streptomycin biosynthesis in an organism or community that the file does not name
Subsystem of Shewanella_SEED_model (Waschina/gapseqEval), a genome-scale metabolic model of an organism or community that the file does not name. It holds 5 reactions and 9 genes.
The model file names no subsystems; reactions are grouped by the subsystem or pathway that their identifiers have in BiGG, VMH, KEGG or MetaCyc, so a group may be only a fragment of its pathway.

reaction | equation | compartment | EC | gene rule | PMID
dTTP:alpha-D-glucose-1-phosphate thymidylyltransferase | Glucose-1-phosphate + TTP ⇌ PPi + dTDPglucose | cytosol_0 | 2.7.7.24 | 6666666.524381.peg.3129 or 6666666.524381.peg.3103 | -
dTDPglucose 4,6-hydro-lyase | dTDPglucose → H2O + dTDP-4-oxo-6-deoxy-D-glucose | cytosol_0 | 4.2.1.46 | 6666666.524381.peg.3131 or 6666666.524381.peg.3109 or 6666666.524381.peg.4565 | -
dTDP-4-dehydro-6-deoxy-D-glucose 3,5-epimerase | dTDP-4-oxo-6-deoxy-D-glucose ⇌ dTDP-4-oxo-L-rhamnose | cytosol_0 | 5.1.3.13 | 6666666.524381.peg.3102 | -
dTDP-6-deoxy-L-mannose:NADP+ 4-oxidoreductase | NADP + dTDP-rhamnose ⇌ NADPH + H+ + dTDP-4-oxo-L-rhamnose | cytosol_0 | 1.1.1.133 | (6666666.524381.peg.1610 or 6666666.524381.peg.4068) or (6666666.524381.peg.4068 or 6666666.524381.peg.1610) | -
1D myo Inositol 3 phosphate phosphohydrolase | H2O + Inositol 3-phosphate → Phosphate + L-Inositol | cytosol_0 | 3.1.3.25 | 6666666.524381.peg.2205 | -